One subsystem of OptFlux repository model iMM904, a genome-scale metabolic model of Saccharomyces cerevisiae S288C: 3 reactions and 3 genes.

- H + Nicotinamide adenine dinucleotide phosphate reduced + D Xylose => NADP+ + Xylitol in the cytosol. xylose reductase (EC 1.1.1.21), encoded by GRE3 [YHR104W].
- NAD+ + Xylitol => H + Nicotinamide adenine dinucleotide reduced + D Xylulose in the cytosol. xylitol dehydrogenase D xyulose forming (EC 1.1.1.9), encoded by XYL2 [YLR070C].
- ATP + D Xylulose => ADP + H + D Xylulose 5 phosphate in the cytosol. xylulokinase (EC 2.7.1.17), encoded by XKS1 [YGR194C].

Genes: XKS1, GRE3, XYL2

Subsystem: Xylose Metabolism